Lysine degradation - Kosakonia sp. CCTCC M2018092
KEGG pathway kot00310
Organism: Kosakonia sp. CCTCC M2018092 (Prokaryotes > Bacteria > Enterobacteria > Kosakonia)
Projected from a reference pathway through KEGG orthologs, so not all of it need apply to this organism.
Class: Metabolism > Amino acid metabolism

Lysine degradation, bacteria, L-lysine => succinate (module M00956, partly present)
1. L-Lysine => Cadaverine. L-Lysine <=> Cadaverine + CO2 (R00462, EC 4.1.1.18). Catalysed by lysine decarboxylase: EH164_18130.
2. Cadaverine => 5-Aminopentanal. Cadaverine + 2-Oxoglutarate <=> 5-Aminopentanal + L-Glutamate (R12214, EC 2.6.1.82). Catalysed by putrescine aminotransferase: ygjG (EH164_02855).
3. 5-Aminopentanal => 5-Aminopentanoate. 5-Aminopentanal + NAD+ + H2O <=> 5-Aminopentanoate + NADH + H+ (R12215, EC 1.2.1.19). Catalysed by aminobutyraldehyde dehydrogenase: patD (EH164_11410).
4. 5-Aminopentanoate <=> 5-Oxopentanoate. Reaction R02274. No gene is listed for this step.
5. 5-Oxopentanoate <=> Glutarate. 5-Oxopentanoate + NAD+ + H2O <=> Glutarate + NADH + H+ (R02401, EC 1.2.1.20). Catalysed by succinate-semialdehyde dehydrogenase / glutarate-semialdehyde dehydrogenase: EH164_02265, EH164_19180.
6. Glutarate + 2-Oxoglutarate => (S)-2-Hydroxyglutarate + Succinate. Reaction R12216. No gene is listed for this step.
7. (S)-2-Hydroxyglutarate => 2-Oxoglutarate. Reaction R12217. No gene is listed for this step.

Further reactions
- Crotonoyl-CoA => (S)-3-Hydroxybutanoyl-CoA. (S)-3-Hydroxybutanoyl-CoA <=> Crotonoyl-CoA + H2O (R03026, EC 4.2.1.17). Catalysed by 3-hydroxyacyl-CoA dehydrogenase / enoyl-CoA hydratase / 3-hydroxybutyryl-CoA epimerase: fadJ (EH164_06905); 3-hydroxyacyl-CoA dehydrogenase / enoyl-CoA hydratase / 3-hydroxybutyryl-CoA epimerase / enoyl-CoA isomerase: fadB (EH164_21250).
- (S)-3-Hydroxybutanoyl-CoA <=> Acetoacetyl-CoA. (S)-3-Hydroxybutanoyl-CoA + NAD+ <=> Acetoacetyl-CoA + NADH + H+ (R01975, EC 1.1.1.35). Catalysed by 3-hydroxyacyl-CoA dehydrogenase / enoyl-CoA hydratase / 3-hydroxybutyryl-CoA epimerase: fadJ; 3-hydroxyacyl-CoA dehydrogenase / enoyl-CoA hydratase / 3-hydroxybutyryl-CoA epimerase / enoyl-CoA isomerase: fadB.
- Acetoacetyl-CoA => Acetyl-CoA. 2 Acetyl-CoA <=> CoA + Acetoacetyl-CoA (R00238, EC 2.3.1.9). Catalysed by acetyl-CoA C-acetyltransferase: EH164_03890.
- L-Lysine <=> D-Lysine (R00460, EC 5.1.1.10). Catalysed by amino-acid racemase: EH164_03945.
- 2-Oxoadipate => (R)-2-Hydroxyglutarate. 2-Oxoadipate + Oxygen <=> (R)-2-Hydroxyglutarate + CO2 (R13011, EC 1.13.11.93). Catalysed by 2-oxoadipate dioxygenase/decarboxylase: EH164_11275.
- (R)-2-Hydroxyglutarate <=> 2-Oxoglutarate (R13036, EC 1.1.-.-). Catalysed by (R)-2-hydroxyglutarate dehydrogenase: EH164_12720.
- [Dihydrolipoyllysine-residue succinyltransferase] S-glutaryldihydrolipoyllysine => Glutaryl-CoA. Glutaryl-CoA + Enzyme N6-(dihydrolipoyl)lysine <=> CoA + [Dihydrolipoyllysine-residue succinyltransferase] S-glutaryldihydrolipoyllysine (R02571, EC 2.3.1.61). Catalysed by 2-oxoglutarate dehydrogenase E2 component (dihydrolipoamide succinyltransferase): odhB (EH164_15670).
- Enzyme N6-(dihydrolipoyl)lysine => Enzyme N6-(lipoyl)lysine. Enzyme N6-(dihydrolipoyl)lysine + NAD+ <=> Enzyme N6-(lipoyl)lysine + NADH + H+ (R07618, EC 1.8.1.4). Catalysed by dihydrolipoyl dehydrogenase: lpdA (EH164_16865), lpdA (EH164_18440).

Compounds on the reference map, across all species
Acetyl-CoA; 2-Oxoglutarate; Glycine; Succinate; L-Lysine; Thiamin diphosphate; Butanoyl-CoA; Acetoacetate; 2-Oxoadipate; Acetoacetyl-CoA; L-Pipecolate; 5-Aminopentanoate; N6-(L-1,3-Dicarboxypropyl)-L-lysine; (S)-2,3,4,5-Tetrahydropyridine-2-carboxylate; Carnitine; Glutarate; Glutaryl-CoA; D-Lysine; Crotonoyl-CoA; L-2-Aminoadipate; 5-Aminopentanamide; (R)-2-Hydroxyglutarate; (3S)-3,6-Diaminohexanoate; (S)-3-Hydroxybutanoyl-CoA; 4-Trimethylammoniobutanal; 4-Trimethylammoniobutanoate; (3S,5S)-3,5-Diaminohexanoate; Procollagen 5-hydroxy-L-lysine; (3S)-3-Hydroxy-N6,N6,N6-trimethyl-L-lysine; Cadaverine; Protein lysine; N6-Acetyl-L-lysine; 5-Acetamidopentanoate; (S)-2-Hydroxyglutarate; 6-Amino-2-oxohexanoate; 5-Oxopentanoate; 5-Phosphooxy-L-lysine; (S)-5-Amino-3-oxohexanoic acid; N6,N6,N6-Trimethyl-L-lysine; D-Lysopine; L-2-Aminoadipate 6-semialdehyde; Delta1-Piperideine-2-carboxylate; 5-(D-Galactosyloxy)-L-lysine-procollagen; (2R,5S)-2,5-Diaminohexanoate; L-3-Aminobutyryl-CoA; Protein N6-methyl-L-lysine; Protein N6,N6-dimethyl-L-lysine; Protein N6,N6,N6-trimethyl-L-lysine; 6-Acetamido-2-oxohexanoate; 2-Amino-5-oxohexanoate; [Dihydrolipoyllysine-residue succinyltransferase] S-glutaryldihydrolipoyllysine; 5-Aminopentanal; Enzyme N6-(lipoyl)lysine; Enzyme N6-(dihydrolipoyl)lysine; L-Hydroxylysine; 4-Carboxy-1-hydroxybutyryl-ThPP

Related pathways
- Citrate cycle (TCA cycle); Lysine biosynthesis; Biotin metabolism
